One subsystem of bin46.mdl (vicru93/Community-scale-metabolic-modelling-in-AD), a genome-scale metabolic model of an organism or community that the file does not name: 11 reactions and 45 genes.
The model file names no subsystems; reactions are grouped by the subsystem or pathway that their identifiers have in BiGG, VMH, KEGG or MetaCyc, so a group may be only a fragment of its pathway.

- H2O + LACT ⇌ D-Glucose + Galactose in the cytosol. Lactose galactohydrolase (EC 3.2.1.23, 3.2.1.108), encoded by bin46.fa_assembly.RAST.CDS.1900_mRNA and bin46.fa_assembly.RAST.CDS.3496_mRNA and bin46.fa_assembly.RAST.CDS.2515_mRNA and bin46.fa_assembly.RAST.CDS.1897 and bin46.fa_assembly.RAST.CDS.303 and bin46.fa_assembly.RAST.CDS.169 and bin46.fa_assembly.RAST.CDS.172 and bin46.fa_assembly.RAST.CDS.298_mRNA and bin46.fa_assembly.RAST.CDS.1197 and bin46.fa_assembly.RAST.CDS.651_mRNA and bin46.fa_assembly.RAST.CDS.172_mRNA and bin46.fa_assembly.RAST.CDS.3385_mRNA and bin46.fa_assembly.RAST.CDS.3496 and bin46.fa_assembly.RAST.CDS.1197_mRNA and bin46.fa_assembly.RAST.CDS.651 and bin46.fa_assembly.RAST.CDS.339 and bin46.fa_assembly.RAST.CDS.1897_mRNA and bin46.fa_assembly.RAST.CDS.339_mRNA and bin46.fa_assembly.RAST.CDS.1900 and bin46.fa_assembly.RAST.CDS.303_mRNA and bin46.fa_assembly.RAST.CDS.2515 and bin46.fa_assembly.RAST.CDS.298 and bin46.fa_assembly.RAST.CDS.2141_mRNA and bin46.fa_assembly.RAST.CDS.3385 and bin46.fa_assembly.RAST.CDS.169_mRNA and bin46.fa_assembly.RAST.CDS.2141.
- D-Glucose ⇌ D-Fructose in the cytosol. D-glucose aldose-ketose-isomerase (EC 5.3.1.5), encoded by bin46.fa_assembly.RAST.CDS.1953 and bin46.fa_assembly.RAST.CDS.1258.
- ATP + D-Fructose → ADP + H+ + D-fructose-6-phosphate in the cytosol. ATP:D-fructose 6-phosphotransferase (EC 2.7.1.1, 2.7.1.4), encoded by bin46.fa_assembly.RAST.CDS.1705_mRNA and bin46.fa_assembly.RAST.CDS.1705 and bin46.fa_assembly.RAST.CDS.1470_mRNA and bin46.fa_assembly.RAST.CDS.1470.
- D-mannose-6-phosphate ⇌ D-fructose-6-phosphate in the cytosol. D-mannose-6-phosphate aldose-ketose-isomerase (EC 5.3.1.8), encoded by bin46.fa_assembly.RAST.CDS.2790_mRNA and bin46.fa_assembly.RAST.CDS.3447_mRNA and bin46.fa_assembly.RAST.CDS.3447 and bin46.fa_assembly.RAST.CDS.2790.
- H2O + Arbutin-6P ⇌ D-glucose-6-phosphate + Quinol in the cytosol. Arbutin 6-phosphate glucohydrolase (EC 3.2.1.86), encoded by bin46.fa_assembly.RAST.CDS.1443 and bin46.fa_assembly.RAST.CDS.1443_mRNA and bin46.fa_assembly.RAST.CDS.3515_mRNA and bin46.fa_assembly.RAST.CDS.3515.
- Glycolate + Ubiquinone-8 → Glyoxalate + Ubiquinol-8 in the cytosol. Glycolate oxidase, encoded by bin46.fa_assembly.RAST.CDS.2603.
- H2O + Glycerone-phosphate → Phosphate + Glycerone in the cytosol. Glycerone phosphate phosphohydrolase (alkaline optimum) (EC 3.1.3.1, 3.1.3.2), encoded by bin46.fa_assembly.RAST.CDS.419_mRNA and bin46.fa_assembly.RAST.CDS.419.
- Glycolate + Menaquinone 8 → Glyoxalate + Menaquinol 8 in the cytosol. Glycolate oxidase, encoded by bin46.fa_assembly.RAST.CDS.2603.
- Phosphate + Maltohexaose ⇌ Glucose-1-phosphate + Maltopentaose in the cytosol. Maltodextrin phosphorylase (maltohexaose), encoded by bin46.fa_assembly.RAST.CDS.1188 and bin46.fa_assembly.RAST.CDS.1188_mRNA.
- Phosphate + Maltopentaose ⇌ Glucose-1-phosphate + Maltotetraose in the cytosol. Maltodextrin phosphorylase (maltopentaose), encoded by bin46.fa_assembly.RAST.CDS.1188 and bin46.fa_assembly.RAST.CDS.1188_mRNA.
- Glycolate + 2-Demethylmenaquinone 8 → Glyoxalate + 2-Demethylmenaquinol 8 in the cytosol. Glycolate oxidase, encoded by bin46.fa_assembly.RAST.CDS.2603.

Genes: bin46.fa_assembly.RAST.CDS.1900_mRNA, bin46.fa_assembly.RAST.CDS.3496_mRNA, bin46.fa_assembly.RAST.CDS.2515_mRNA, bin46.fa_assembly.RAST.CDS.1897, bin46.fa_assembly.RAST.CDS.303, bin46.fa_assembly.RAST.CDS.169, bin46.fa_assembly.RAST.CDS.172, bin46.fa_assembly.RAST.CDS.298_mRNA, bin46.fa_assembly.RAST.CDS.1197, bin46.fa_assembly.RAST.CDS.651_mRNA, bin46.fa_assembly.RAST.CDS.172_mRNA, bin46.fa_assembly.RAST.CDS.3385_mRNA, bin46.fa_assembly.RAST.CDS.3496, bin46.fa_assembly.RAST.CDS.1197_mRNA, bin46.fa_assembly.RAST.CDS.651, bin46.fa_assembly.RAST.CDS.339, bin46.fa_assembly.RAST.CDS.1897_mRNA, bin46.fa_assembly.RAST.CDS.339_mRNA, bin46.fa_assembly.RAST.CDS.1900, bin46.fa_assembly.RAST.CDS.303_mRNA, bin46.fa_assembly.RAST.CDS.2515, bin46.fa_assembly.RAST.CDS.298, bin46.fa_assembly.RAST.CDS.2141_mRNA, bin46.fa_assembly.RAST.CDS.3385, bin46.fa_assembly.RAST.CDS.169_mRNA, bin46.fa_assembly.RAST.CDS.2141, bin46.fa_assembly.RAST.CDS.1188, bin46.fa_assembly.RAST.CDS.1188_mRNA, bin46.fa_assembly.RAST.CDS.1705_mRNA, bin46.fa_assembly.RAST.CDS.1705, bin46.fa_assembly.RAST.CDS.1470_mRNA, bin46.fa_assembly.RAST.CDS.1470, bin46.fa_assembly.RAST.CDS.1443, bin46.fa_assembly.RAST.CDS.1443_mRNA, bin46.fa_assembly.RAST.CDS.3515_mRNA, bin46.fa_assembly.RAST.CDS.3515, bin46.fa_assembly.RAST.CDS.1953, bin46.fa_assembly.RAST.CDS.1258, bin46.fa_assembly.RAST.CDS.2790_mRNA, bin46.fa_assembly.RAST.CDS.3447_mRNA, bin46.fa_assembly.RAST.CDS.3447, bin46.fa_assembly.RAST.CDS.2790, bin46.fa_assembly.RAST.CDS.2603, bin46.fa_assembly.RAST.CDS.419_mRNA, bin46.fa_assembly.RAST.CDS.419

Subsystem: Alternate Carbon Metabolism